Glycine, serine, alanine, and threonine metabolism in Cloacibacterium normanense DSM 15886
Subsystem of EMBL GEMs Cloacibacterium normanense DSM 15886, a genome-scale metabolic model of Cloacibacterium normanense DSM 15886. It holds 3 reactions and 3 genes.
The model file names no subsystems; reactions are grouped by the subsystem or pathway that their identifiers have in BiGG, VMH, KEGG or MetaCyc, so a group may be only a fragment of its pathway.

1. Glycine C acetyltransferase  irreversible, EC 2.3.1.37
   L-2-Amino-3-oxobutanoate + CoA -> Acetyl-CoA + Glycine  (cytosol)
   Genes: kbl

2. L-allo-Threonine Aldolase, EC 4.1.2.5
   L-Allo-threonine -> Acetaldehyde + Glycine  (cytosol)
   Genes: glyA

3. Threonine aldolase, EC 4.1.2.5
   L-Threonine -> Acetaldehyde + Glycine  (cytosol)
   Genes: EB819_RS05240 or glyA

Genes: kbl, glyA, EB819_RS05240